plastidial_model_duplicated_restricted_media_noATP_UB_5_21d_sbicolor_thylakoid (samseaver/omic_amn_mm): Transport
Organism: an organism or community that the file does not name
64 reactions.
The model file names no subsystems; reactions are grouped by the subsystem or pathway that their identifiers have in BiGG, VMH, KEGG or MetaCyc, so a group may be only a fragment of its pathway.

reaction | equation | compartment | EC | gene rule | PMID
rxn09736_c0_o: NH3 mitochondrial transport | NH3 [cytosol] => NH3 [extracellular space] | several | - | - | -
rxn08730_c0_o: proton transport via diffusion (extracellular to periplasm) | H+ [cytosol] => H+ [extracellular space] | several | - | - | -
rxn05467_c0_i: CO2 transport via diffusion | CO2 [extracellular space] => CO2 [cytosol] | several | - | - | -
rxn05468_c0_i: O2 transport via diffusion | O2 [extracellular space] => O2 [cytosol] | several | - | - | -
rxn09121_c0_o: phosphate transport via diffusion (extracellular to periplasm) | Phosphate [cytosol] => Phosphate [extracellular space] | several | - | - | -
rxn05319_c0_i: H2Ot5 | H2O [extracellular space] => H2O [cytosol] | several | - | - | -
rxn05319_d0_o: H2Ot5 | H2O [d0] => H2O [cytosol] | several | - | - | -
rxn05467_d0_o: CO2 transport via diffusion | CO2 [d0] => CO2 [cytosol] | several | - | - | -
rxn05468_d0_o: O2 transport via diffusion | O2 [d0] => O2 [cytosol] | several | - | - | -
rxn08730_d0_i: proton transport via diffusion (extracellular to periplasm) | H+ [cytosol] => H+ [d0] | several | - | - | -
rxn09121_d0_i: phosphate transport via diffusion (extracellular to periplasm) | Phosphate [cytosol] => Phosphate [d0] | several | - | - | -
rxn09736_d0_i: NH3 mitochondrial transport | NH3 [cytosol] => NH3 [d0] | several | - | - | -
rxn13360_d0_i: NADP transporter | NADP [cytosol] => NADP [d0] | several | - | - | -
rxn13361_d0_o: NAD transport, nuclear through pores | NAD [d0] => NAD [cytosol] | several | - | - | -
rxn29240_d0_f: JM_Cre_737 | ATP [d0] + ADP [cytosol] => ATP [cytosol] + ADP [d0] | several | - | - | -
rxn29318_d0_o: ABC TRANSPORTER 1 | ATP [d0] => ATP [cytosol] | several | - | - | -
rxn29733_d0_o: PPI transport | PPi [d0] => PPi [cytosol] | several | - | - | -
rxn29785_d0_o: TRANS-RXNAVI-26920.ce | NADH [d0] => NADH [cytosol] | several | - | - | -
rxn33186_d0_i | NADPH [cytosol] => NADPH [d0] | several | - | - | -
rxn_cpd00008_c0_i: Transport from ADP | ADP [extracellular space] => ADP [cytosol] | several | - | - | -
rxn09736_c0_i: NH3 mitochondrial transport | NH3 [extracellular space] => NH3 [cytosol] | several | - | - | -
rxn08730_c0_i: proton transport via diffusion (extracellular to periplasm) | H+ [extracellular space] => H+ [cytosol] | several | - | - | -
rxn05467_c0_o: CO2 transport via diffusion | CO2 [cytosol] => CO2 [extracellular space] | several | - | - | -
rxn05468_c0_o: O2 transport via diffusion | O2 [cytosol] => O2 [extracellular space] | several | - | - | -
rxn09121_c0_i: phosphate transport via diffusion (extracellular to periplasm) | Phosphate [extracellular space] => Phosphate [cytosol] | several | - | - | -
rxn05319_c0_o: H2Ot5 | H2O [cytosol] => H2O [extracellular space] | several | - | - | -
rxn05319_d0_i: H2Ot5 | H2O [cytosol] => H2O [d0] | several | - | - | -
rxn05467_d0_i: CO2 transport via diffusion | CO2 [cytosol] => CO2 [d0] | several | - | - | -
rxn05468_d0_i: O2 transport via diffusion | O2 [cytosol] => O2 [d0] | several | - | - | -
rxn08730_d0_o: proton transport via diffusion (extracellular to periplasm) | H+ [d0] => H+ [cytosol] | several | - | - | -
rxn09121_d0_o: phosphate transport via diffusion (extracellular to periplasm) | Phosphate [d0] => Phosphate [cytosol] | several | - | - | -
rxn09736_d0_o: NH3 mitochondrial transport | NH3 [d0] => NH3 [cytosol] | several | - | - | -
rxn13360_d0_o: NADP transporter | NADP [d0] => NADP [cytosol] | several | - | - | -
rxn13361_d0_i: NAD transport, nuclear through pores | NAD [cytosol] => NAD [d0] | several | - | - | -
rxn29240_d0_r: JM_Cre_737 | ATP [cytosol] + ADP [d0] => ATP [d0] + ADP [cytosol] | several | - | - | -
rxn29318_d0_i: ABC TRANSPORTER 1 | ATP [cytosol] => ATP [d0] | several | - | - | -
rxn29733_d0_i: PPI transport | PPi [cytosol] => PPi [d0] | several | - | - | -
rxn29785_d0_i: TRANS-RXNAVI-26920.ce | NADH [cytosol] => NADH [d0] | several | - | - | -
rxn33186_d0_o | NADPH [d0] => NADPH [cytosol] | several | - | - | -
rxn_cpd00008_c0_o | ADP [cytosol] => ADP [extracellular space] | several | - | - | -
rxn05238_c0_i: sulfate permease | Sulfate [extracellular space] => Sulfate [cytosol] | several | - | - | -
rxn05238_c0_o: sulfate permease | Sulfate [cytosol] => Sulfate [extracellular space] | several | - | - | -
rxn05238_d0_i: sulfate permease | Sulfate [cytosol] => Sulfate [d0] | several | - | - | -
rxn05238_d0_o: sulfate permease | Sulfate [d0] => Sulfate [cytosol] | several | - | - | -
rxn31154_d0_i: Ex16 | hn [extracellular space] => hn [d0] | several | - | - | -
rxn31154_d0_o: Ex16 | hn [d0] => hn [extracellular space] | several | - | - | -
rxn09118_d0_i: L-phenylalanine transport via diffusion (extracellular to periplasm) | L-Phenylalanine [cytosol] => L-Phenylalanine [d0] | several | - | - | -
rxn09118_d0_o: L-phenylalanine transport via diffusion (extracellular to periplasm) | L-Phenylalanine [d0] => L-Phenylalanine [cytosol] | several | - | - | -
rxn09817_d0_i: (S)-Dihydrooroate nuclear transport | S-Dihydroorotate [cytosol] => S-Dihydroorotate [d0] | several | - | - | -
rxn09817_d0_o: (S)-Dihydrooroate nuclear transport | S-Dihydroorotate [d0] => S-Dihydroorotate [cytosol] | several | - | - | -
rxn09839_d0_i: glyoxylate transport, peroxisomal | Glyoxalate [cytosol] => Glyoxalate [d0] | several | - | - | -
rxn09839_d0_o: glyoxylate transport, peroxisomal | Glyoxalate [d0] => Glyoxalate [cytosol] | several | - | - | -
rxn11013_d0_o: EX_fum_e | Fumarate [d0] => Fumarate [cytosol] | several | - | - | -
rxn11013_d0_i: EX_fum_e | Fumarate [cytosol] => Fumarate [d0] | several | - | - | -
rxn13365_d0_i: Oxaloacetate transport | Oxaloacetate [cytosol] => Oxaloacetate [d0] | several | - | - | -
rxn13365_d0_o: Oxaloacetate transport | Oxaloacetate [d0] => Oxaloacetate [cytosol] | several | - | - | -
rxn39241_d0_i: 5-Methyltetrahydrofolate transport via diffusion | 5-Methyltetrahydrofolate [cytosol] => 5-Methyltetrahydrofolate [d0] | several | - | - | -
rxn39241_d0_o: 5-Methyltetrahydrofolate transport via diffusion | 5-Methyltetrahydrofolate [d0] => 5-Methyltetrahydrofolate [cytosol] | several | - | - | -
rxn39242_d0_i: 5,10-Methylenetetrahydrofolate transport, diffusion | 5-10-Methylenetetrahydrofolate [cytosol] => 5-10-Methylenetetrahydrofolate [d0] | several | - | - | -
rxn39242_d0_o: 5,10-Methylenetetrahydrofolate transport, diffusion | 5-10-Methylenetetrahydrofolate [d0] => 5-10-Methylenetetrahydrofolate [cytosol] | several | - | - | -
rxn08217_c0_o: Transport from cpd00137 | Citrate [d0] => Citrate [cytosol] | several | - | - | -
rxn08217_c0_i: citrate transport via diffusion (extracellular to periplasm) | Citrate [cytosol] => Citrate [d0] | several | - | - | -
rxn_cpd00103_c0_o: Transport from cpd00103 | PRPP [d0] => PRPP [cytosol] | several | - | - | -
rxn_cpd00103_c0_i | PRPP [cytosol] => PRPP [d0] | several | - | - | -